Pathway: Metabolic pathways - Filimonas lacunae (part 4 of 7)
KEGG pathway fln01100
Organism: Filimonas lacunae (Prokaryotes > Bacteria > Bacteroidota > Filimonas)
The steps and any description are KEGG's general ones. This genome's genes are matched to them by orthology.

Trehalose biosynthesis, D-glucose-1P => trehalose (module M00565, partly present):
6) 1-alpha-D-[(1->4)-alpha-D-Glucosyl](n-1)-alpha-D-glucopyranoside <=> alpha,alpha-Trehalose. 1-alpha-D-[(1->4)-alpha-D-Glucosyl](n-1)-alpha-D-glucopyranoside + H2O <=> alpha,alpha-Trehalose + Maltodextrin (R11256, EC 3.2.1.141). Catalysed by maltooligosyltrehalose trehalohydrolase: FLA_3681, FLA_4937.

Pyrimidine deoxyribonucleotide biosynthesis, UDP => dTTP (module M00938, partly present):
1) UDP <=> dUDP. Reaction R02018 (FLA_1285, FLA_5055, FLA_6311, FLA_1284, FLA_6312), as in step 7 of module M00053.
2) dUDP <=> dUTP. Reaction R02331 (FLA_4134), as in step 8 of module M00053.
3) dUTP <=> dUMP. dUTP + H2O <=> dUMP + Diphosphate (R02100, EC 3.6.1.23). Catalysed by dUTP diphosphatase: FLA_6342.
4) dUMP <=> dTMP. dUMP + 5,10-Methylenetetrahydrofolate <=> Dihydrofolate + dTMP (R02101, EC 2.1.1.45). Catalysed by thymidylate synthase: FLA_4466.
5) dTMP <=> dTDP. Reaction R02094. No gene is listed for this step.
6) dTDP <=> dTTP. ATP + dTDP <=> ADP + dTTP (R02093, EC 2.7.4.6). Catalysed by nucleoside-diphosphate kinase: FLA_4134.

Adenine ribonucleotide degradation, AMP => Urate (module M00958, partly present):
1) AMP <=> IMP. Reaction R00181. No gene is listed for this step.
2) IMP <=> Inosine. IMP + H2O <=> Inosine + Orthophosphate (R01126, EC 3.1.3.5). Catalysed by 5'-nucleotidase: FLA_6448; 5'/3'-nucleotidase: FLA_0557, FLA_2065.
3) From the substrate of step 1: AMP <=> Adenosine. AMP + H2O <=> Adenosine + Orthophosphate (R00183, EC 3.1.3.5). Catalysed by 5'-nucleotidase: FLA_6448; 5'/3'-nucleotidase: FLA_0557, FLA_2065.
4) Adenosine <=> Inosine. Reaction R01560. No gene is listed for this step.
5) Inosine <=> Hypoxanthine. Inosine + Orthophosphate <=> Hypoxanthine + alpha-D-Ribose 1-phosphate (R01863, EC 2.4.2.1). Catalysed by purine-nucleoside phosphorylase: FLA_4495.
6) Hypoxanthine <=> Xanthine. Hypoxanthine + NAD+ + H2O <=> Xanthine + NADH + H+ (R01768, EC 1.17.1.4). Catalysed by xanthine dehydrogenase YagR molybdenum-binding subunit: FLA_3051; xanthine dehydrogenase YagS FAD-binding subunit: FLA_3050; xanthine dehydrogenase YagT iron-sulfur-binding subunit: FLA_3049.
7) Xanthine <=> Urate. Reaction R02103 (FLA_3051, FLA_3050, FLA_3049), as in step 4 of module M00959.

Menaquinone biosynthesis, futalosine pathway (module M00930, partly present):
1) Chorismate <=> 3-[(1-Carboxyvinyl)oxy]benzoate. Chorismate <=> 3-[(1-Carboxyvinyl)oxy]benzoate + H2O (R10666, EC 4.2.1.151). Catalysed by chorismate dehydratase: FLA_3219.
2) 3-[(1-Carboxyvinyl)oxy]benzoate <=> 6-Amino-6-deoxyfutalosine. S-Adenosyl-L-methionine + 3-[(1-Carboxyvinyl)oxy]benzoate + H2O <=> 6-Amino-6-deoxyfutalosine + L-Methionine + HCO3- (R10667, EC 2.5.1.120). Catalysed by aminodeoxyfutalosine synthase: FLA_3666.
3) 6-Amino-6-deoxyfutalosine <=> Futalosine. 6-Amino-6-deoxyfutalosine + H2O <=> Futalosine + Ammonia (R10695, EC 3.5.4.40). Catalysed by aminodeoxyfutalosine deaminase: FLA_6008.
4) Futalosine <=> Dehypoxanthine futalosine. Reaction R08587. No gene is listed for this step.
5) Dehypoxanthine futalosine <=> Cyclic dehypoxanthine futalosine. Dehypoxanthine futalosine + S-Adenosyl-L-methionine <=> Cyclic dehypoxanthine futalosine + 5'-Deoxyadenosine + L-Methionine (R08588, EC 1.21.98.1). Catalysed by cyclic dehypoxanthinyl futalosine synthase: FLA_5668.
6) Cyclic dehypoxanthine futalosine <=> 1,4-Dihydroxy-6-naphthoate. Cyclic dehypoxanthine futalosine <=> 1,4-Dihydroxy-6-naphthoate + Glycerone (R08589, EC 4.1.99.29). Catalysed by 5,8-dihydroxy-2-naphthoate synthase: FLA_0159.

Glucuronate degradation, glucuronate => pyruvate + glyceraldehyde-3P (module M00061, partly present):
1) D-Glucuronate <=> D-Fructuronate (R01482, EC 5.3.1.12). Catalysed by glucuronate isomerase: FLA_0519.
2) D-Fructuronate <=> D-Mannonate. Reaction R02454. No gene is listed for this step.
3) D-Mannonate <=> 2-Dehydro-3-deoxy-D-gluconate. D-Mannonate <=> 2-Dehydro-3-deoxy-D-gluconate + H2O (R05606, EC 4.2.1.8). Catalysed by mannonate dehydratase: FLA_5593.
4) 2-Dehydro-3-deoxy-D-gluconate <=> 2-Dehydro-3-deoxy-6-phospho-D-gluconate. Reaction R01541 (FLA_0523), as in step 4 of module M00631.
5) 2-Dehydro-3-deoxy-6-phospho-D-gluconate <=> Pyruvate + D-Glyceraldehyde 3-phosphate. Reaction R05605 (FLA_0524), as in step 5 of module M00631.

Tyrosine degradation, tyrosine => homogentisate (module M00044, partly present):
1) L-Tyrosine <=> 3-(4-Hydroxyphenyl)pyruvate. L-Tyrosine + 2-Oxoglutarate <=> 3-(4-Hydroxyphenyl)pyruvate + L-Glutamate (R00734, EC 2.6.1.1, 2.6.1.9). Catalysed by aspartate aminotransferase: FLA_3674, FLA_4771, FLA_5417; histidinol-phosphate aminotransferase: FLA_4197.
2) 3-(4-Hydroxyphenyl)pyruvate <=> Homogentisate. 3-(4-Hydroxyphenyl)pyruvate + Oxygen <=> Homogentisate + CO2 (R02521, EC 1.13.11.27). Catalysed by 4-hydroxyphenylpyruvate dioxygenase: FLA_4256.
3) Homogentisate <=> 4-Maleylacetoacetate. Homogentisate + Oxygen <=> 4-Maleylacetoacetate (R02519, EC 1.13.11.5). Catalysed by homogentisate 1,2-dioxygenase: FLA_1248.
4) 4-Maleylacetoacetate <=> 4-Fumarylacetoacetate. Reaction R03181. No gene is listed for this step.
5) 4-Fumarylacetoacetate <=> Acetoacetate + Fumarate. Acetoacetate + Fumarate <=> 4-Fumarylacetoacetate + H2O (R01364, EC 3.7.1.2). Catalysed by fumarylacetoacetate (FAA) hydrolase: FLA_5899.

Pantothenate biosynthesis, valine/L-aspartate => pantothenate (module M00119, partly present):
1) L-Valine <=> 3-Methyl-2-oxobutanoic acid. Reaction R01214 (FLA_0120), as in step 5 of module M00019.
2) 3-Methyl-2-oxobutanoic acid <=> 2-Dehydropantoate. 5,10-Methylenetetrahydrofolate + 3-Methyl-2-oxobutanoic acid + H2O <=> Tetrahydrofolate + 2-Dehydropantoate (R01226, EC 2.1.2.11). Catalysed by 3-methyl-2-oxobutanoate hydroxymethyltransferase: FLA_1220.
3) 2-Dehydropantoate <=> (R)-Pantoate. Reaction R02472. No gene is listed for this step.
4) New starting compound: L-Aspartate <=> beta-Alanine. L-Aspartate <=> beta-Alanine + CO2 (R00489, EC 4.1.1.11). Catalysed by aspartate 1-decarboxylase: FLA_1225.
5) (R)-Pantoate + beta-Alanine <=> Pantothenate. ATP + (R)-Pantoate + beta-Alanine <=> AMP + Diphosphate + Pantothenate (R02473, EC 6.3.2.1). Catalysed by pantoate--beta-alanine ligase: FLA_1226.

UDP-MurNAc biosynthesis, Fru-6P => UDP-MurNAc (module M00995, partly present):
1) D-Fructose 6-phosphate <=> D-Glucosamine 6-phosphate. L-Glutamine + D-Fructose 6-phosphate <=> L-Glutamate + D-Glucosamine 6-phosphate (R00768, EC 2.6.1.16). Catalysed by glutamine---fructose-6-phosphate transaminase (isomerizing): FLA_4299.
2) D-Glucosamine 6-phosphate <=> alpha-D-Glucosamine 1-phosphate. Reaction R02060. No gene is listed for this step.
3) alpha-D-Glucosamine 1-phosphate <=> N-Acetyl-alpha-D-glucosamine 1-phosphate. Reaction R05332. No gene is listed for this step.
4) N-Acetyl-alpha-D-glucosamine 1-phosphate <=> UDP-N-acetyl-alpha-D-glucosamine. Reaction R00416. No gene is listed for this step.
5) UDP-N-acetyl-alpha-D-glucosamine <=> UDP-N-acetyl-3-(1-carboxyvinyl)-D-glucosamine. Phosphoenolpyruvate + UDP-N-acetyl-alpha-D-glucosamine <=> UDP-N-acetyl-3-(1-carboxyvinyl)-D-glucosamine + Orthophosphate (R00660, EC 2.5.1.7). Catalysed by UDP-N-acetylglucosamine 1-carboxyvinyltransferase: FLA_5863.
6) UDP-N-acetyl-3-(1-carboxyvinyl)-D-glucosamine <=> UDP-N-acetylmuramate. UDP-N-acetylmuramate + NAD+ <=> UDP-N-acetyl-3-(1-carboxyvinyl)-D-glucosamine + NADH + H+ (R03191, EC 1.3.1.98). Catalysed by UDP-N-acetylmuramate dehydrogenase: FLA_1265. Alternatively: UDP-N-acetylmuramate + NADP+ <=> UDP-N-acetyl-3-(1-carboxyvinyl)-D-glucosamine + NADPH + H+ (R03192, EC 1.3.1.98). Catalysed by UDP-N-acetylmuramate dehydrogenase: FLA_1265.

Phenylalanine biosynthesis, chorismate => phenylpyruvate => phenylalanine (module M00024, partly present):
1) Chorismate <=> Prephenate (R01715, EC 5.4.99.5). Catalysed by chorismate mutase: FLA_4511.
2) Prephenate <=> Phenylpyruvate. Prephenate <=> Phenylpyruvate + H2O + CO2 (R01373, EC 4.2.1.51). Catalysed by prephenate dehydratase: FLA_4515.
3) Phenylpyruvate <=> L-Phenylalanine. L-Phenylalanine + 2-Oxoglutarate <=> Phenylpyruvate + L-Glutamate (R00694, EC 2.6.1.1, 2.6.1.9). Catalysed by aspartate aminotransferase: FLA_3674, FLA_4771, FLA_5417; histidinol-phosphate aminotransferase: FLA_4197.

Coenzyme M biosynthesis (module M00358, partly present):
1) Phosphoenolpyruvate <=> (2R)-O-Phospho-3-sulfolactate. (2R)-O-Phospho-3-sulfolactate <=> Sulfite + Phosphoenolpyruvate (R07476, EC 4.4.1.19). Catalysed by phosphosulfolactate synthase: FLA_0115.
2) (2R)-O-Phospho-3-sulfolactate <=> (2R)-3-Sulfolactate. (2R)-O-Phospho-3-sulfolactate + H2O <=> (2R)-3-Sulfolactate + Orthophosphate (R05789, EC 3.1.3.71). Catalysed by 2-phosphosulfolactate phosphatase: FLA_5684.
3) (2R)-3-Sulfolactate <=> 3-Sulfopyruvate. (2R)-3-Sulfolactate + NAD+ <=> 3-Sulfopyruvate + NADH + H+ (R07136, EC 1.1.1.37). Catalysed by malate dehydrogenase: FLA_4669.
4) 3-Sulfopyruvate <=> Sulfoacetaldehyde. Reaction R05774. No gene is listed for this step.
5) Sulfoacetaldehyde <=> Coenzyme M. Reaction R09153. No gene is listed for this step.

Methionine degradation (module M00035, partly present):
1) L-Methionine <=> S-Adenosyl-L-methionine. Orthophosphate + Diphosphate + S-Adenosyl-L-methionine <=> ATP + L-Methionine + H2O (R00177, EC 2.5.1.6). Catalysed by S-adenosylmethionine synthetase: FLA_1228.
2) S-Adenosyl-L-methionine <=> S-Adenosyl-L-homocysteine. Reaction R04858. No gene is listed for this step.
3) S-Adenosyl-L-homocysteine <=> L-Homocysteine. S-Adenosyl-L-homocysteine + H2O <=> Adenosine + L-Homocysteine (R00192, EC 3.13.2.1). Catalysed by adenosylhomocysteinase: FLA_1777.
4) L-Serine + L-Homocysteine <=> L-Cystathionine. Reaction R01290 (FLA_4253), as in step 1 of module M00338.

C1-unit interconversion, prokaryotes (module M00140, partly present):
1) Tetrahydrofolate <=> 5,10-Methylenetetrahydrofolate. 5,10-Methylenetetrahydrofolate + Glycine + H2O <=> Tetrahydrofolate + L-Serine (R00945, EC 2.1.2.1). Catalysed by glycine hydroxymethyltransferase: FLA_6431.
2) 5,10-Methylenetetrahydrofolate <=> 5,10-Methenyltetrahydrofolate. 5,10-Methylenetetrahydrofolate + NADP+ <=> 5,10-Methenyltetrahydrofolate + NADPH (R01220, EC 1.5.1.5). Catalysed by methylenetetrahydrofolate dehydrogenase (NADP+) / methenyltetrahydrofolate cyclohydrolase: FLA_4794.
3) 5,10-Methenyltetrahydrofolate <=> 10-Formyltetrahydrofolate. 5,10-Methenyltetrahydrofolate + H2O <=> 10-Formyltetrahydrofolate + H+ (R01655, EC 3.5.4.9). Catalysed by methylenetetrahydrofolate dehydrogenase (NADP+) / methenyltetrahydrofolate cyclohydrolase: FLA_4794.
4) 10-Formyltetrahydrofolate <=> Tetrahydrofolate. Reaction R00943. No gene is listed for this step.

Isoleucine biosynthesis, pyruvate => 2-oxobutanoate (module M00535, partly present):
1) Pyruvate <=> (R)-2-Methylmalate. Reaction R07399. No gene is listed for this step.
2) (R)-2-Methylmalate <=> 2-Methylmaleate. (R)-2-Methylmalate <=> 2-Methylmaleate + H2O (R03896, EC 4.2.1.35). Catalysed by 3-isopropylmalate/(R)-2-methylmalate dehydratase large subunit: FLA_4556; 3-isopropylmalate/(R)-2-methylmalate dehydratase small subunit: FLA_4558.
3) 2-Methylmaleate <=> D-erythro-3-Methylmalate. 2-Methylmaleate + H2O <=> D-erythro-3-Methylmalate (R03898, EC 4.2.1.35). Catalysed by 3-isopropylmalate/(R)-2-methylmalate dehydratase large subunit: FLA_4556; 3-isopropylmalate/(R)-2-methylmalate dehydratase small subunit: FLA_4558.
4) D-erythro-3-Methylmalate <=> 2-Oxobutanoate. 2-Oxobutanoate + CO2 + NADH + H+ <=> D-erythro-3-Methylmalate + NAD+ (R00994, EC 1.1.1.85). Catalysed by 3-isopropylmalate dehydrogenase: FLA_4560.

Hydroxyproline degradation, trans-4-hydroxy-L-proline => 2-oxoglutarate (module M00948, partly present):
1) Hydroxyproline <=> cis-4-Hydroxy-D-proline (R03296, EC 5.1.1.8). Catalysed by 4-hydroxyproline epimerase: FLA_4334.
2) cis-4-Hydroxy-D-proline <=> 1-Pyrroline-4-hydroxy-2-carboxylate. Reaction R11428. No gene is listed for this step.
3) 1-Pyrroline-4-hydroxy-2-carboxylate <=> 2,5-Dioxopentanoate. 1-Pyrroline-4-hydroxy-2-carboxylate + H2O <=> 2,5-Dioxopentanoate + Ammonia (R02280, EC 3.5.4.22). Catalysed by 1-pyrroline-4-hydroxy-2-carboxylate deaminase: FLA_4336.
4) 2,5-Dioxopentanoate <=> 2-Oxoglutarate. 2,5-Dioxopentanoate + NADP+ + H2O <=> 2-Oxoglutarate + NADPH + H+ (R00264, EC 1.2.1.26, 1.2.1.3). Catalysed by aldehyde dehydrogenase (NAD+): FLA_0022, FLA_1412, FLA_5956; 2,5-dioxopentanoate dehydrogenase: FLA_2803, FLA_4335.

Serine biosynthesis, glycerate-3P => serine (module M00020, partly present):
1) 3-Phospho-D-glycerate <=> 3-Phosphonooxypyruvate. 3-Phospho-D-glycerate + NAD+ <=> 3-Phosphonooxypyruvate + NADH + H+ (R01513, EC 1.1.1.95). Catalysed by D-3-phosphoglycerate dehydrogenase / 2-oxoglutarate reductase: FLA_2086, FLA_5197.
2) 3-Phosphonooxypyruvate <=> O-Phospho-L-serine. O-Phospho-L-serine + 2-Oxoglutarate <=> 3-Phosphonooxypyruvate + L-Glutamate (R04173, EC 2.6.1.52). Catalysed by phosphoserine aminotransferase: FLA_6071.
3) O-Phospho-L-serine <=> L-Serine. Reaction R00582. No gene is listed for this step.

Polyamine biosynthesis, arginine => agmatine => putrescine => spermidine (module M00133, partly present):
1) L-Arginine <=> Agmatine. L-Arginine <=> Agmatine + CO2 (R00566, EC 4.1.1.19). Catalysed by arginine decarboxylase: FLA_2353.
2) Agmatine <=> Putrescine. Agmatine + H2O <=> Putrescine + Urea (R01157, EC 3.5.3.11). Catalysed by agmatinase: FLA_3885.
3) New starting compound: S-Adenosyl-L-methionine <=> S-Adenosylmethioninamine. Reaction R00178. No gene is listed for this step.
4) S-Adenosylmethioninamine + Putrescine <=> Spermidine. Reaction R01920. No gene is listed for this step.

Assimilatory nitrate reduction, nitrate => ammonia (module M00531, partly present):
1) Nitrate <=> Nitrite. Nitrite + H2O + 2 Oxidized ferredoxin <=> Nitrate + 2 Reduced ferredoxin (R00791, EC 1.7.7.2). Catalysed by ferredoxin-nitrate reductase: FLA_2565.
2) Nitrite <=> Ammonia. Ammonia + 3 NAD+ + 2 H2O <=> Nitrite + 3 NADH + 3 H+ (R00787, EC 1.7.1.15). Catalysed by nitrite reductase (NADH) large subunit: FLA_3634; nitrite reductase (NADH) small subunit: FLA_3633.

Pectin degradation (module M00081, partly present):
1) Pectin <=> Pectate. Pectin + n H2O <=> n Methanol + Pectate (R02362, EC 3.1.1.11). Catalysed by pectinesterase: FLA_0498, FLA_2711, FLA_3192, FLA_3370.
2) Pectate <=> Digalacturonate. Pectate + H2O <=> Digalacturonate + Pectate (R02360, EC 3.2.1.15). Catalysed by polygalacturonase: FLA_3371.
3) Digalacturonate <=> D-Galacturonate. Reaction R07413. No gene is listed for this step.

Ceramide biosynthesis (module M00094, partly present):
1) Palmitoyl-CoA + L-Serine <=> 3-Dehydrosphinganine. Palmitoyl-CoA + L-Serine <=> 3-Dehydrosphinganine + CoA + CO2 (R01281, EC 2.3.1.50). Catalysed by serine palmitoyltransferase: FLA_4768.
2) 3-Dehydrosphinganine <=> Sphinganine. Reaction R02978. No gene is listed for this step.
3) Sphinganine <=> Dihydroceramide. Reaction R06517. No gene is listed for this step.
4) Dihydroceramide <=> N-Acylsphingosine. Dihydroceramide + 2 Ferrocytochrome b5 + Oxygen + 2 H+ <=> N-Acylsphingosine + 2 Ferricytochrome b5 + 2 H2O (R06519, EC 1.14.19.17). Catalysed by sphingolipid 4-desaturase/C4-monooxygenase: FLA_1786.

Glycogen degradation, glycogen => glucose-6P (module M00855, partly present):
1) Starch <=> D-Glucose 1-phosphate. Starch + Orthophosphate <=> Amylose + D-Glucose 1-phosphate (R02111, EC 2.4.1.1). Catalysed by glycogen phosphorylase: FLA_4327; 4-alpha-glucanotransferase: FLA_4078.
2) D-Glucose 1-phosphate <=> D-Glucose 6-phosphate (R08639, EC 5.4.2.2). Catalysed by phosphoglucomutase: FLA_3554.

UDP-GalNAcA biosynthesis, UDP-GlcNAc => UDP-GalNAcA (module M01036, partly present):
1) UDP-N-acetyl-alpha-D-glucosamine <=> UDP-N-acetyl-2-amino-2-deoxy-D-glucuronate. UDP-N-acetyl-alpha-D-glucosamine + 2 NAD+ + H2O <=> UDP-N-acetyl-2-amino-2-deoxy-D-glucuronate + 2 NADH + 2 H+ (R00421, EC 1.1.1.136). Catalysed by UDP-N-acetyl-D-glucosamine/UDP-N-acetyl-D-galactosamine dehydrogenase: FLA_0668.
2) UDP-N-acetyl-2-amino-2-deoxy-D-glucuronate <=> UDP-N-acetyl-D-galactosaminuronic acid. Reaction R08706. No gene is listed for this step.
3) From the substrate of step 1: UDP-N-acetyl-alpha-D-glucosamine <=> UDP-N-acetyl-D-galactosamine. Reaction R00418. No gene is listed for this step.
4) UDP-N-acetyl-D-galactosamine <=> UDP-N-acetyl-D-galactosaminuronic acid. UDP-N-acetyl-D-galactosamine + 2 NAD+ + H2O <=> UDP-N-acetyl-D-galactosaminuronic acid + 2 NADH + 2 H+ (R06894, EC 1.1.1.-). Catalysed by UDP-N-acetyl-D-glucosamine/UDP-N-acetyl-D-galactosamine dehydrogenase: FLA_0668.

UDP-MurNAc biosynthesis, anhMurNAc => UDP-MurNAc (module M00996, partly present):
1) 1,6-Anhydro-N-acetyl-beta-muramate <=> N-Acetylmuramic acid 6-phosphate. ATP + 1,6-Anhydro-N-acetyl-beta-muramate + H2O <=> ADP + N-Acetylmuramic acid 6-phosphate (R12755, EC 2.7.1.170). Catalysed by anhydro-N-acetylmuramic acid kinase: FLA_6351.
2) N-Acetylmuramic acid 6-phosphate <=> N-Acetylmuramate. Reaction R11785. No gene is listed for this step.
3) N-Acetylmuramate <=> N-Acetylmuramic acid alpha-1-phosphate. Reaction R11024. No gene is listed for this step.
4) N-Acetylmuramic acid alpha-1-phosphate <=> UDP-N-acetylmuramate. N-Acetylmuramic acid alpha-1-phosphate + UTP <=> UDP-N-acetylmuramate + Diphosphate (R11025, EC 2.7.7.99). Catalysed by N-acetyl-alpha-D-muramate 1-phosphate uridylyltransferase: FLA_6252.

Zeaxanthin biosynthesis, lycopene => beta-carotene => zeaxanthin (module M01045, partly present):
1) Lycopene <=> gamma-Carotene. Reaction R05341. No gene is listed for this step.
2) gamma-Carotene <=> beta-Carotene. Reaction R03824. No gene is listed for this step.
3) beta-Carotene => beta-Cryptoxanthin. beta-Carotene + 2 Reduced ferredoxin + H+ + Oxygen <=> beta-Cryptoxanthin + 2 Oxidized ferredoxin + H2O (R07558, EC 1.14.15.24). Catalysed by beta-carotene 3-hydroxylase: FLA_3500.
4) beta-Cryptoxanthin => Zeaxanthin. beta-Cryptoxanthin + 2 Reduced ferredoxin + H+ + Oxygen <=> Zeaxanthin + 2 Oxidized ferredoxin + H2O (R07559, EC 1.14.15.24). Catalysed by beta-carotene 3-hydroxylase: FLA_3500.

Further reactions:
- (S)-3-Hydroxyhexadecanoyl-CoA <=> 3-Oxopalmitoyl-CoA. (S)-3-Hydroxyhexadecanoyl-CoA + NAD+ <=> 3-Oxopalmitoyl-CoA + NADH + H+ (R04737, EC 1.1.1.35). Catalysed by 3-hydroxyacyl-CoA dehydrogenase: FLA_4892.
- 3-Oxopalmitoyl-CoA <=> Tetradecanoyl-CoA + Acetyl-CoA. Tetradecanoyl-CoA + Acetyl-CoA <=> CoA + 3-Oxopalmitoyl-CoA (R03991, EC 2.3.1.16). Catalysed by acetyl-CoA acyltransferase: FLA_6166.
- (S)-3-Hydroxytetradecanoyl-CoA <=> 3-Oxotetradecanoyl-CoA. (S)-3-Hydroxytetradecanoyl-CoA + NAD+ <=> 3-Oxotetradecanoyl-CoA + NADH (R04739, EC 1.1.1.35). Catalysed by 3-hydroxyacyl-CoA dehydrogenase: FLA_4892.
- 3-Oxotetradecanoyl-CoA <=> Lauroyl-CoA + Acetyl-CoA. Lauroyl-CoA + Acetyl-CoA <=> CoA + 3-Oxotetradecanoyl-CoA (R03858, EC 2.3.1.16). Catalysed by acetyl-CoA acyltransferase: FLA_6166.
- (S)-3-Hydroxydodecanoyl-CoA <=> 3-Oxododecanoyl-CoA. (S)-3-Hydroxydodecanoyl-CoA + NAD+ <=> 3-Oxododecanoyl-CoA + NADH + H+ (R04741, EC 1.1.1.35). Catalysed by 3-hydroxyacyl-CoA dehydrogenase: FLA_4892.
- 3-Oxododecanoyl-CoA <=> Decanoyl-CoA + Acetyl-CoA. Decanoyl-CoA + Acetyl-CoA <=> CoA + 3-Oxododecanoyl-CoA (R04742, EC 2.3.1.16). Catalysed by acetyl-CoA acyltransferase: FLA_6166.
- (S)-Hydroxydecanoyl-CoA <=> 3-Oxodecanoyl-CoA. (S)-Hydroxydecanoyl-CoA + NAD+ <=> 3-Oxodecanoyl-CoA + NADH + H+ (R04743, EC 1.1.1.35). Catalysed by 3-hydroxyacyl-CoA dehydrogenase: FLA_4892.
- 3-Oxodecanoyl-CoA <=> Octanoyl-CoA + Acetyl-CoA. Octanoyl-CoA + Acetyl-CoA <=> CoA + 3-Oxodecanoyl-CoA (R03778, EC 2.3.1.16). Catalysed by acetyl-CoA acyltransferase: FLA_6166.
- (S)-3-Hydroxyoctanoyl-CoA <=> 3-Oxooctanoyl-CoA. (S)-3-Hydroxyoctanoyl-CoA + NAD+ <=> 3-Oxooctanoyl-CoA + NADH + H+ (R04745, EC 1.1.1.35). Catalysed by 3-hydroxyacyl-CoA dehydrogenase: FLA_4892.
- 3-Oxooctanoyl-CoA <=> Hexanoyl-CoA + Acetyl-CoA. Hexanoyl-CoA + Acetyl-CoA <=> CoA + 3-Oxooctanoyl-CoA (R04747, EC 2.3.1.16). Catalysed by acetyl-CoA acyltransferase: FLA_6166.
- (S)-Hydroxyhexanoyl-CoA <=> 3-Oxohexanoyl-CoA. (S)-Hydroxyhexanoyl-CoA + NAD+ <=> 3-Oxohexanoyl-CoA + NADH + H+ (R04748, EC 1.1.1.35). Catalysed by 3-hydroxyacyl-CoA dehydrogenase: FLA_4892.
- 3-Oxohexanoyl-CoA <=> Butanoyl-CoA + Acetyl-CoA. Acetyl-CoA + Butanoyl-CoA <=> CoA + 3-Oxohexanoyl-CoA (R01177, EC 2.3.1.16, 2.3.1.9). Catalysed by acetyl-CoA C-acetyltransferase: FLA_1771; acetyl-CoA acyltransferase: FLA_6166.
- Crotonoyl-CoA <=> (S)-3-Hydroxybutanoyl-CoA. (S)-3-Hydroxybutanoyl-CoA <=> Crotonoyl-CoA + H2O (R03026, EC 4.2.1.150). Catalysed by short-chain-enoyl-CoA hydratase: FLA_5038.
- (S)-3-Hydroxybutanoyl-CoA <=> Acetoacetyl-CoA. (S)-3-Hydroxybutanoyl-CoA + NAD+ <=> Acetoacetyl-CoA + NADH + H+ (R01975, EC 1.1.1.35). Catalysed by 3-hydroxyacyl-CoA dehydrogenase: FLA_4892.
- Acetoacetyl-CoA <=> Acetyl-CoA. 2 Acetyl-CoA <=> CoA + Acetoacetyl-CoA (R00238, EC 2.3.1.16, 2.3.1.9). Catalysed by acetyl-CoA C-acetyltransferase: FLA_1771; acetyl-CoA acyltransferase: FLA_6166.
- (S)-Methylmalonyl-CoA <=> (R)-Methylmalonyl-CoA. (R)-Methylmalonyl-CoA <=> (S)-Methylmalonyl-CoA (R02765, EC 5.1.99.1). Catalysed by methylmalonyl-CoA/ethylmalonyl-CoA epimerase: FLA_5048.
- (R)-Methylmalonyl-CoA <=> Succinyl-CoA (R00833, EC 5.4.99.2). Catalysed by methylmalonyl-CoA mutase, C-terminal domain: FLA_5037.
- 2-Hydroxymuconate <=> gamma-Oxalocrotonate (R03966, EC 5.3.2.6). Catalysed by 4-oxalocrotonate tautomerase: FLA_3353.
- 2-Hydroxy-5-methyl-cis,cis-muconate <=> 2-Oxo-5-methyl-cis-muconate (R05389, EC 5.3.2.6). Catalysed by 4-oxalocrotonate tautomerase: FLA_3353.
- 3-Oxo-OPC8-CoA <=> OPC6-CoA. OPC6-CoA + Acetyl-CoA <=> CoA + 3-Oxo-OPC8-CoA (R07891, EC 2.3.1.16). Catalysed by acetyl-CoA acyltransferase: FLA_6166.
- 3-Oxo-OPC6-CoA <=> OPC4-CoA. OPC4-CoA + Acetyl-CoA <=> CoA + 3-Oxo-OPC6-CoA (R07895, EC 2.3.1.16). Catalysed by acetyl-CoA acyltransferase: FLA_6166.
- 3-Oxo-OPC4-CoA <=> (+)-7-Isojasmonic acid CoA. (+)-7-Isojasmonic acid CoA + Acetyl-CoA <=> CoA + 3-Oxo-OPC4-CoA (R07899, EC 2.3.1.16). Catalysed by acetyl-CoA acyltransferase: FLA_6166.
- (2S)-Ethylmalonyl-CoA <=> (2R)-Ethylmalonyl-CoA (R09979, EC 5.1.99.1). Catalysed by methylmalonyl-CoA/ethylmalonyl-CoA epimerase: FLA_5048.
- 2-Oxoglutarate <=> L-Glutamate. L-Glutamate + NADP+ + H2O <=> 2-Oxoglutarate + Ammonia + NADPH + H+ (R00248, EC 1.4.1.13, 1.4.1.3). Catalysed by glutamate dehydrogenase (NAD(P)+): FLA_0657, FLA_1439; glutamate synthase (NADPH) large chain: FLA_0620; glutamate synthase (NADPH) small chain: FLA_0619.
- D-Erythrose 4-phosphate + Glycerone phosphate <=> Sedoheptulose 1,7-bisphosphate. Sedoheptulose 1,7-bisphosphate <=> Glycerone phosphate + D-Erythrose 4-phosphate (R01829, EC 4.1.2.13). Catalysed by fructose-bisphosphate aldolase, class II: FLA_1770; fructose-bisphosphate aldolase, class I: FLA_0788.
- 5'-Methylthioadenosine <=> 5-Methylthio-D-ribose. 5'-Methylthioadenosine + H2O <=> Adenine + 5-Methylthio-D-ribose (R01401, EC 3.2.2.9). Catalysed by adenosylhomocysteine nucleosidase: FLA_2507.
- Uroporphyrinogen III <=> Precorrin 2. 2 S-Adenosyl-L-methionine + Uroporphyrinogen III <=> 2 S-Adenosyl-L-homocysteine + Precorrin 2 (R03194, EC 2.1.1.107). Catalysed by uroporphyrin-III C-methyltransferase: FLA_3635, FLA_4848.
- trans-Anhydromevalonate 5-phosphate <=> Isopentenyl phosphate. trans-Anhydromevalonate 5-phosphate <=> Isopentenyl phosphate + CO2 (R12895, EC 4.1.1.126). Catalysed by flavin prenyltransferase: FLA_4328.
- 5-Oxopentanoate <=> Glutarate. 5-Oxopentanoate + NAD+ + H2O <=> Glutarate + NADH + H+ (R02401, EC 1.2.1.20). Catalysed by succinate-semialdehyde dehydrogenase / glutarate-semialdehyde dehydrogenase: FLA_6075.
- Glutaryl-CoA <=> Crotonoyl-CoA. Glutaryl-CoA + Electron-transferring flavoprotein <=> Crotonoyl-CoA + Reduced electron-transferring flavoprotein + CO2 (R02488, EC 1.3.8.6). Catalysed by glutaryl-CoA dehydrogenase: FLA_3846, FLA_4431.
- 1,4-Dihydroxy-2-naphthoyl-CoA <=> 1,4-Dihydroxy-2-naphthoate. 1,4-Dihydroxy-2-naphthoyl-CoA + H2O <=> 1,4-Dihydroxy-2-naphthoate + CoA (R07262, EC 3.1.2.28). Catalysed by 1,4-dihydroxy-2-naphthoyl-CoA hydrolase: FLA_5923.
- L-2-Aminoadipate 6-semialdehyde <=> L-2-Aminoadipate (R13037). Catalysed by L-aminoadipate-semialdehyde dehydrogenase: FLA_1216.
- Hydroxypyruvate <=> D-Glycerate. D-Glycerate + NAD+ <=> Hydroxypyruvate + NADH + H+ (R01388, EC 1.1.1.26). Catalysed by glyoxylate reductase: FLA_0493.
- Malonyl-[acp] methyl ester <=> 3-Ketoglutaryl-[acp] methyl ester. Malonyl-[acp] methyl ester + Malonyl-[acyl-carrier protein] <=> 3-Ketoglutaryl-[acp] methyl ester + CO2 + Acyl-carrier protein (R10115, EC 2.3.1.179). Catalysed by 3-oxoacyl-[acyl-carrier-protein] synthase II: FLA_0794, FLA_3488, FLA_5050.
- 3-Ketoglutaryl-[acp] methyl ester <=> 3-Hydroxyglutaryl-[acp] methyl ester. 3-Ketoglutaryl-[acp] methyl ester + NADPH + H+ <=> 3-Hydroxyglutaryl-[acp] methyl ester + NADP+ (R10116, EC 1.1.1.100). Catalysed by 3-oxoacyl-[acyl-carrier protein] reductase: FLA_0623, FLA_0885, FLA_0912, FLA_3038, FLA_3255, FLA_3398, FLA_5622.
- Glutaryl-[acp] methyl ester <=> 3-Ketopimeloyl-[acp] methyl ester. Glutaryl-[acp] methyl ester + Malonyl-[acyl-carrier protein] <=> 3-Ketopimeloyl-[acp] methyl ester + CO2 + Acyl-carrier protein (R10119, EC 2.3.1.179). Catalysed by 3-oxoacyl-[acyl-carrier-protein] synthase II: FLA_0794, FLA_3488, FLA_5050.
- 3-Ketopimeloyl-[acp] methyl ester <=> 3-Hydroxypimeloyl-[acp] methyl ester. 3-Ketopimeloyl-[acp] methyl ester + NADPH + H+ <=> 3-Hydroxypimeloyl-[acp] methyl ester + NADP+ (R10120, EC 1.1.1.100). Catalysed by 3-oxoacyl-[acyl-carrier protein] reductase: FLA_0623, FLA_0885, FLA_0912, FLA_3038, FLA_3255, FLA_3398, FLA_5622.
- Uridine <=> alpha-D-Ribose 1-phosphate. Uridine + Orthophosphate <=> Uracil + alpha-D-Ribose 1-phosphate (R01876, EC 2.4.2.3). Catalysed by uridine phosphorylase: FLA_3203.
- Demethylmenaquinol <=> Menaquinol. Demethylmenaquinol + S-Adenosyl-L-methionine <=> Menaquinol + S-Adenosyl-L-homocysteine (R09736, EC 2.1.1.163). Catalysed by demethylmenaquinone methyltransferase / 2-methoxy-6-polyprenyl-1,4-benzoquinol methylase: FLA_6381.
- 4-Hydroxybenzoate + all-trans-Polyprenyl diphosphate <=> 4-Hydroxy-3-polyprenylbenzoate. all-trans-Polyprenyl diphosphate + 4-Hydroxybenzoate <=> 4-Hydroxy-3-polyprenylbenzoate + Diphosphate (R05000, EC 2.5.1.39). Catalysed by 4-hydroxybenzoate polyprenyltransferase: FLA_4529.
- 4-Hydroxy-3-polyprenylbenzoate <=> 2-Polyprenylphenol. 2-Polyprenylphenol + CO2 <=> 4-Hydroxy-3-polyprenylbenzoate (R04985, EC 4.1.1.98). Catalysed by 4-hydroxy-3-polyprenylbenzoate decarboxylase: FLA_4135; flavin prenyltransferase: FLA_4328.
- 2-Methoxy-6-all-trans-polyprenyl-1,4-benzoquinol <=> 5-Methoxy-2-methyl-3-(all-trans-polyprenyl)benzene-1,4-diol. S-Adenosyl-L-methionine + 2-Methoxy-6-all-trans-polyprenyl-1,4-benzoquinol <=> S-Adenosyl-L-homocysteine + 5-Methoxy-2-methyl-3-(all-trans-polyprenyl)benzene-1,4-diol (R09737, EC 2.1.1.201). Catalysed by demethylmenaquinone methyltransferase / 2-methoxy-6-polyprenyl-1,4-benzoquinol methylase: FLA_6381.
- UDP-glucose <=> UDP-glucuronate. UDP-glucose + H2O + 2 NAD+ <=> UDP-glucuronate + 2 NADH + 2 H+ (R00286, EC 1.1.1.22). Catalysed by UDPglucose 6-dehydrogenase: FLA_0283, FLA_0666.
- D-Xylulose <=> D-Xylulose 5-phosphate. ATP + D-Xylulose <=> ADP + D-Xylulose 5-phosphate (R01639, EC 2.7.1.17). Catalysed by xylulokinase: FLA_5589.
- Cob(II)yrinate a,c diamide <=> Adenosyl cobyrinate a,c diamide. 2 ATP + 2 Cob(II)yrinate a,c diamide + [Reduced NADPH---hemoprotein reductase] <=> 2 Triphosphate + 2 Adenosyl cobyrinate a,c diamide + [Oxidized NADPH---hemoprotein reductase] (R12184, EC 2.5.1.17). Catalysed by cob(I)alamin adenosyltransferase: FLA_4861.
- 2-Hydroxy-6-ketononatrienedioate <=> 2-Hydroxy-2,4-pentadienoate. 2-Hydroxy-6-ketononatrienedioate + H2O <=> 2-Hydroxy-2,4-pentadienoate + Fumarate (R06789, EC 3.7.1.14). Catalysed by 2-hydroxy-6-oxonona-2,4-dienedioate hydrolase: FLA_5933.
- (GlcA)2 (GlcNAc)2 (S)2 <=> (GlcA)2 (GlcNAc)1 (S)2. G13038 + H2O <=> G13039 + N-Acetyl-D-glucosamine (R07816, EC 3.2.1.50). Catalysed by alpha-N-acetylglucosaminidase: FLA_5391.
- Coproporphyrin III <=> Fe-coproporphyrin III. Fe-coproporphyrin III + 2 H+ <=> Coproporphyrin III + Fe2+ (R11329, EC 4.99.1.9). Catalysed by protoporphyrin/coproporphyrin ferrochelatase: FLA_5089.
- L-Leucine <=> 4-Methyl-2-oxopentanoate. L-Leucine + 2-Oxoglutarate <=> 4-Methyl-2-oxopentanoate + L-Glutamate (R01090, EC 2.6.1.42). Catalysed by branched-chain amino acid aminotransferase: FLA_0120.
- 4-Methyl-2-oxopentanoate + Thiamin diphosphate <=> 3-Methyl-1-hydroxybutyl-ThPP + CO2 (R07601, EC 1.2.4.4). Catalysed by 2-oxoisovalerate dehydrogenase E1 component: FLA_4776, FLA_5660.
- 3-Methyl-1-hydroxybutyl-ThPP + Enzyme N6-(lipoyl)lysine <=> [Dihydrolipoyllysine-residue (2-methylpropanoyl)transferase] S-(3-methylbutanoyl)dihydrolipoyllysine + Thiamin diphosphate (R07602, EC 1.2.4.4). Catalysed by 2-oxoisovalerate dehydrogenase E1 component: FLA_4776, FLA_5660.
- 3-Methylcrotonyl-CoA <=> 3-Methylglutaconyl-CoA. ATP + 3-Methylcrotonyl-CoA + HCO3- <=> ADP + Orthophosphate + 3-Methylglutaconyl-CoA (R04138, EC 6.4.1.4). Catalysed by 3-methylcrotonyl-CoA carboxylase beta subunit: FLA_4420.
- (S)-3-Hydroxy-3-methylglutaryl-CoA <=> Acetoacetate. (S)-3-Hydroxy-3-methylglutaryl-CoA <=> Acetyl-CoA + Acetoacetate (R01360, EC 4.1.3.4). Catalysed by hydroxymethylglutaryl-CoA lyase: FLA_4243.
- Oxaloacetate <=> L-Aspartate. L-Aspartate + 2-Oxoglutarate <=> Oxaloacetate + L-Glutamate (R00355, EC 2.6.1.1). Catalysed by aspartate aminotransferase: FLA_3674, FLA_4771, FLA_5417.
- Coenzyme M 7-mercaptoheptanoylthreonine-phosphate heterodisulfide <=> Coenzyme B + Coenzyme M. Coenzyme M 7-mercaptoheptanoylthreonine-phosphate heterodisulfide + Dihydromethanophenazine <=> Coenzyme B + Coenzyme M + Methanophenazine (R04540, EC 1.8.98.1). Catalysed by heterodisulfide reductase subunit D: FLA_3557.
- Anthraniloyl-CoA <=> 2-Methylquinolin-4-ol. Anthraniloyl-CoA + 2 Malonyl-CoA <=> 2-Methylquinolin-4-ol + 3 CO2 + 3 CoA (R12049, EC 2.3.1.-). Catalysed by acyl carrier protein: FLA_0091, FLA_5051.
- Indoleglycerol phosphate <=> Indole. Indoleglycerol phosphate <=> Indole + D-Glyceraldehyde 3-phosphate (R02340, EC 4.2.1.20). Catalysed by tryptophan synthase alpha chain: FLA_4188; tryptophan synthase beta chain: FLA_4189.
- Acetate <=> Acetyl phosphate. ATP + Acetate <=> ADP + Acetyl phosphate (R00315, EC 2.7.2.1). Catalysed by acetate kinase: FLA_3925.
- Acetate <=> Acetyl-CoA. ATP + Acetate + CoA <=> AMP + Diphosphate + Acetyl-CoA (R00235, EC 6.2.1.1). Catalysed by acetyl-CoA synthetase: FLA_5345.
- 5,10-Methylenetetrahydrofolate <=> 5-Methyltetrahydrofolate. 5-Methyltetrahydrofolate + NAD+ <=> 5,10-Methylenetetrahydrofolate + NADH + H+ (R07168, EC 1.5.1.54). Catalysed by methylenetetrahydrofolate reductase (NADH): FLA_5625.
- 2-Oxo-3-hydroxy-4-phosphobutanoate <=> O-Phospho-4-hydroxy-L-threonine. O-Phospho-4-hydroxy-L-threonine + 2-Oxoglutarate <=> 2-Oxo-3-hydroxy-4-phosphobutanoate + L-Glutamate (R05085, EC 2.6.1.52). Catalysed by phosphoserine aminotransferase: FLA_6071.
- 3-Amino-2-oxopropyl phosphate <=> Pyridoxine phosphate. 3-Amino-2-oxopropyl phosphate + 1-Deoxy-D-xylulose 5-phosphate <=> Pyridoxine phosphate + Orthophosphate + 2 H2O (R05838, EC 2.6.99.2). Catalysed by pyridoxine 5-phosphate synthase: FLA_4177.
